One subsystem of BC01_69 (blhansen/GEM_method_review), a genome-scale metabolic model of an organism or community that the file does not name: 11 reactions.
The model file names no subsystems; reactions are grouped by the subsystem or pathway that their identifiers have in BiGG, VMH, KEGG or MetaCyc, so a group may be only a fragment of its pathway.

1. N-acetyl-glucosamine lysosomal efflux
   aldehydo-N-acetyl-D-glucosamine [lysosome] => aldehydo-N-acetyl-D-glucosamine [cytoplasm]

2. H2O transport, lysosomal
   H2O [cytoplasm] <=> H2O [lysosome]

3. mannose efflux from lysosome
   D-mannose [lysosome] => D-mannose [cytoplasm]

4. n2m2nmasn transport, extracellular to lysosome
   N-Acetyl-beta-D-glucosaminyl-1,2-alpha-D-mannosyl-1,3-(N-acetyl-beta-D-glucosaminyl-1,2-alpha-D-mannosyl-1,6)-(N-acetyl-beta-D-glucosaminyl-1,4)-beta-D-mannosyl-1,4-N-acetyl-beta-D-glucosaminyl-R [extracellular space] => N-Acetyl-beta-D-glucosaminyl-1,2-alpha-D-mannosyl-1,3-(N-acetyl-beta-D-glucosaminyl-1,2-alpha-D-mannosyl-1,6)-(N-acetyl-beta-D-glucosaminyl-1,4)-beta-D-mannosyl-1,4-N-acetyl-beta-D-glucosaminyl-R [lysosome]

5. Transport reaction
   palmitate [lysosome] <=> palmitate [cytoplasm]

6. Vesicular transport
   linoleate [lysosome] => linoleate [endoplasmic reticulum]

7. Vesicular transport
   linoleate [lysosome] <=> linoleate [cytoplasm]

8. Vesicular transport
   gamma-linolenate [cytoplasm] => gamma-linolenate [lysosome]

9. Vesicular transport
   gamma-linolenate [lysosome] => gamma-linolenate [endoplasmic reticulum]

10. Vesicular transport
   alpha-linolenate [cytoplasm] => alpha-linolenate [lysosome]

11. Vesicular transport
   alpha-linolenate [lysosome] => alpha-linolenate [endoplasmic reticulum]

Subsystem: Transport, Lysosomal